# Cardiolipin Biosynthesis CL(11:0/11:0/11:0/i-19:0) (SMP0182446, PW184138)

Organism: Homo sapiens
Category: Metabolite Pathway / Metabolic

## Description
Cardiolipin (CL) is an important component of the inner mitochondrial membrane where it constitutes about 20% of the total lipid composition. It is essential for the optimal function of numerous enzymes that are involved in mitochondrial energy metabolism (Wikipedia). Cardiolipin biosynthesis occurs mainly in the mitochondria, but there also exists an alternative synthesis route for CDP-diacylglycerol that takes place in the endoplasmic reticulum. This second route may supplement this pathway. All membrane-localized enzymes are coloured dark green in the image. First, dihydroxyacetone phosphate (or glycerone phosphate) from glycolysis is used by the cytosolic enzyme glycerol-3-phosphate dehydrogenase [NAD(+)] to synthesize sn-glycerol 3-phosphate. Second, the mitochondrial outer membrane enzyme glycerol-3-phosphate acyltransferase esterifies an acyl-group to the sn-1 position of sn-glycerol 3-phosphate to form 1-acyl-sn-glycerol 3-phosphate (lysophosphatidic acid or LPA). Third, the enzyme 1-acyl-sn-glycerol-3-phosphate acyltransferase converts LPA into phosphatidic acid (PA or 1,2-diacyl-sn-glycerol 3-phosphate) by esterifying an acyl-group to the sn-2 position of the glycerol backbone. PA is then transferred to the inner mitochondrial membrane to continue cardiolipin synthesis. Fourth, magnesium-dependent phosphatidate cytidylyltransferase catalyzes the conversion of PA into CDP-diacylglycerol. Fifth, CDP-diacylglycerol--glycerol-3-phosphate 3-phosphatidyltransferase synthesizes phosphatidylglycerophosphate (PGP). Sixth, phosphatidylglycerophosphatase and protein-tyrosine phosphatase dephosphorylates PGP to form phosphatidylglycerol (PG). Last, cardiolipin synthase catalyzes the synthesis of cardiolipin by transferring a phosphatidyl group from a second CDP-diacylglycerol to PG. It requires a divalent metal cation cofactor.

## Reactions among these elements
1. Dihydroxyacetone phosphate + NADH => Glycerol 3-phosphate + NAD; catalysed by Glycerol-3-phosphate dehydrogenase [NAD(+)], cytoplasmic (GPD1)

## Proteins
Glycerol-3-phosphate dehydrogenase [NAD(+)], cytoplasmic (GPD1, P21695); 1-Acyl-sn-glycerol-3-phosphate acyltransferase epsilon (AGPAT5, Q9NUQ2); Phosphatidate cytidylyltransferase 2 (CDS2, O95674); CDP-diacylglycerol--glycerol-3-phosphate 3-phosphatidyltransferase, mitochondrial (PGS1, Q32NB8); Phosphatidylglycerophosphatase and protein-tyrosine phosphatase 1 (PTPMT1, Q8WUK0); Cardiolipin synthase (CRLS1, Q9UJA2); Glycerol-3-phosphate acyltransferase

## Genes in the diagram
GPAM

## Metabolites
Coenzyme A; Cytidine monophosphate; Cytidine triphosphate; Dihydroxyacetone phosphate; Glycerol 3-phosphate; Hydrogen Ion; NAD; NADH; PG(16:0/16:0); Phosphate; Pyrophosphate; Undecanoyl-CoA; Water

## References
PMID 16678169, PMID 21173190, PMID 22409430, PMID 18238778, PMID 16460752, PMID 24549054, PMID 7772607, PMID 14702039, PMID 17974005